BiGGr 562_63882: Transport, Outer Membrane Porin (part 1 of 2)
Organism: Escherichia coli (genome 562.63882)
268 reactions and 9 genes.
The model file names no subsystems; reactions are grouped by the subsystem or pathway that their identifiers have in BiGG, VMH, KEGG or MetaCyc, so a group may be only a fragment of its pathway.

reaction | equation | compartment | EC | gene rule | PMID
meso-2,6-Diaminoheptanedioate transport via diffusion (extracellular to periplasm) | meso-2,6-diaminopimelic acid dizwitterion [extracellular space] ⇌ meso-2,6-diaminopimelic acid dizwitterion [periplasm] | several | - | FNNBMCIH_00271 or FNNBMCIH_00969 or FNNBMCIH_01419 or FNNBMCIH_02268 | -
3-hydroxycinnamic acid transport via diffusion (extracellular to periplasm) | trans-3-coumarate [extracellular space] ⇌ trans-3-coumarate [periplasm] | several | - | FNNBMCIH_00271 or FNNBMCIH_00969 or FNNBMCIH_01419 or FNNBMCIH_02268 | -
3-(3-hydroxyphenyl)propionate transport via diffusion (extracellular to periplasm) | 3-(3-hydroxyphenyl)propanoate [extracellular space] ⇌ 3-(3-hydroxyphenyl)propanoate [periplasm] | several | - | FNNBMCIH_00969 or FNNBMCIH_01419 or FNNBMCIH_02268 or FNNBMCIH_00271 | -
Acetate transport via diffusion (extracellular to periplasm) | acetate [extracellular space] ⇌ acetate [periplasm] | several | - | FNNBMCIH_00271 or FNNBMCIH_00969 or FNNBMCIH_01419 or FNNBMCIH_02268 | -
acetaldehyde transport via diffusion (extracellular to periplasm) | acetaldehyde [extracellular space] ⇌ acetaldehyde [periplasm] | several | - | FNNBMCIH_00271 or FNNBMCIH_00969 or FNNBMCIH_01419 or FNNBMCIH_02268 | -
N-acetyl-D-mannosamine transport via diffusion (extracellular to periplasm) | N-acetyl-D-mannosamine [extracellular space] ⇌ N-acetyl-D-mannosamine [periplasm] | several | - | FNNBMCIH_02268 or FNNBMCIH_00271 or FNNBMCIH_00969 or FNNBMCIH_01419 | -
L-glutamate transport via diffusion (extracellular to periplasm) | L-glutamate(1-) [extracellular space] ⇌ L-glutamate(1-) [periplasm] | several | - | FNNBMCIH_00271 or FNNBMCIH_00969 or FNNBMCIH_01419 or FNNBMCIH_02268 | -
Glycine transport via diffusion (extracellular to periplasm) | glycine [extracellular space] ⇌ glycine [periplasm] | several | - | FNNBMCIH_00271 or FNNBMCIH_00969 or FNNBMCIH_01419 or FNNBMCIH_02268 | -
Glyceraldehyde transport via diffusion (extracellular to periplasm) | D-glyceraldehyde [extracellular space] ⇌ D-glyceraldehyde [periplasm] | several | - | FNNBMCIH_00271 or FNNBMCIH_00969 or FNNBMCIH_01419 or FNNBMCIH_02268 | -
Glycine betaine transport via diffusion (extracellular to periplasm) | glycine betaine [extracellular space] ⇌ glycine betaine [periplasm] | several | - | FNNBMCIH_00271 or FNNBMCIH_00969 or FNNBMCIH_01419 or FNNBMCIH_02268 | -
glycerol transport via diffusion (extracellular to periplasm) | glycerol [extracellular space] ⇌ glycerol [periplasm] | several | - | FNNBMCIH_00271 or FNNBMCIH_00969 or FNNBMCIH_01419 or FNNBMCIH_02268 | -
Glycerol-3-phosphate transport via diffusion (extracellular to periplasm) | sn-glycerol 3-phosphate(2-) [extracellular space] ⇌ sn-glycerol 3-phosphate(2-) [periplasm] | several | - | FNNBMCIH_00271 or FNNBMCIH_00969 or FNNBMCIH_01419 or FNNBMCIH_02268 | -
glycolate transport via diffusion (extracellular to periplasm) | glycolate [extracellular space] ⇌ glycolate [periplasm] | several | - | FNNBMCIH_00271 or FNNBMCIH_00969 or FNNBMCIH_01419 or FNNBMCIH_02268 | -
GTP transport via diffusion (extracellular to periplasm) | GTP(4-) [extracellular space] ⇌ GTP(4-) [periplasm] | several | - | FNNBMCIH_01419 or FNNBMCIH_02268 or FNNBMCIH_00271 or FNNBMCIH_00969 | -
proton transport via diffusion (extracellular to periplasm) | hydron [extracellular space] ⇌ hydron [periplasm] | several | - | FNNBMCIH_00271 or FNNBMCIH_00969 or FNNBMCIH_01419 or FNNBMCIH_02268 | -
hydrogen transport via diffusion (extracellular to periplasm) | dihydrogen [extracellular space] ⇌ dihydrogen [periplasm] | several | - | FNNBMCIH_00271 or FNNBMCIH_00969 or FNNBMCIH_01419 or FNNBMCIH_02268 | -
H2O transport via diffusion (extracellular to periplasm) | water [extracellular space] ⇌ water [periplasm] | several | - | FNNBMCIH_04121 or FNNBMCIH_01388 or FNNBMCIH_00999 or FNNBMCIH_02268 or FNNBMCIH_00271 or FNNBMCIH_01419 or FNNBMCIH_00969 | -
1,5-Diaminopentane transport via diffusion (extracellular to periplasm) | cadaverine(2+) [extracellular space] ⇌ cadaverine(2+) [periplasm] | several | - | FNNBMCIH_00271 or FNNBMCIH_00969 or FNNBMCIH_01419 or FNNBMCIH_02268 | -
(S)-Propane-1,2-diol transport via diffusion (extracellular to periplasm) | (S)-propane-1,2-diol [extracellular space] ⇌ (S)-propane-1,2-diol [periplasm] | several | - | FNNBMCIH_00271 or FNNBMCIH_00969 or FNNBMCIH_01419 or FNNBMCIH_02268 | -
2-dehydro-3-deoxy-D-gluconate transport via diffusion (extracellular to periplasm) | 2-dehydro-3-deoxy-D-gluconate [extracellular space] ⇌ 2-dehydro-3-deoxy-D-gluconate [periplasm] | several | - | FNNBMCIH_00271 or FNNBMCIH_00969 or FNNBMCIH_01419 or FNNBMCIH_02268 | -
D-galacturonate transport via diffusion (extracellular to periplasm) | aldehydo-D-galacturonate [extracellular space] ⇌ aldehydo-D-galacturonate [periplasm] | several | - | FNNBMCIH_00271 or FNNBMCIH_00969 or FNNBMCIH_01419 or FNNBMCIH_02268 | -
D-galactose transport via diffusion (extracellular to periplasm) | alpha-D-galactose [extracellular space] ⇌ alpha-D-galactose [periplasm] | several | - | FNNBMCIH_00271 or FNNBMCIH_00969 or FNNBMCIH_01419 or FNNBMCIH_02268 | -
D-galactarte transport via diffusion (extracellular to periplasm) | galactarate(2-) [extracellular space] ⇌ galactarate(2-) [periplasm] | several | - | FNNBMCIH_00271 or FNNBMCIH_00969 or FNNBMCIH_01419 or FNNBMCIH_02268 | -
D-galactonate transport via diffusion (extracellular to periplasm) | D-galactonate [extracellular space] ⇌ D-galactonate [periplasm] | several | - | FNNBMCIH_00271 or FNNBMCIH_00969 or FNNBMCIH_01419 or FNNBMCIH_02268 | -
Galactitol transport via diffusion (extracellular to periplasm) | galactitol [extracellular space] ⇌ galactitol [periplasm] | several | - | FNNBMCIH_00271 or FNNBMCIH_00969 or FNNBMCIH_01419 or FNNBMCIH_02268 | -
D-glucosamine transport via diffusion (extracellular to periplasm) | 2-ammonio-2-deoxy-D-glucopyranose [extracellular space] ⇌ 2-ammonio-2-deoxy-D-glucopyranose [periplasm] | several | - | FNNBMCIH_00271 or FNNBMCIH_00969 or FNNBMCIH_01419 or FNNBMCIH_02268 | -
gamma-butyrobetaine transport via diffusion (extracellular to periplasm) | 4-(trimethylammonio)butanoate [extracellular space] ⇌ 4-(trimethylammonio)butanoate [periplasm] | several | - | FNNBMCIH_00271 or FNNBMCIH_00969 or FNNBMCIH_01419 or FNNBMCIH_02268 | -
Indole transport via diffusion (extracellular to periplasm) | 3H-indole [extracellular space] ⇌ 3H-indole [periplasm] | several | - | FNNBMCIH_00271 or FNNBMCIH_00969 or FNNBMCIH_01419 or FNNBMCIH_02268 | -
L-lactate transport via diffusion (extracellular to periplasm) | (S)-lactate [extracellular space] ⇌ (S)-lactate [periplasm] | several | - | FNNBMCIH_00969 or FNNBMCIH_01419 or FNNBMCIH_02268 or FNNBMCIH_00271 | -
L-histidine transport via diffusion (extracellular to periplasm) | L-histidine zwitterion [extracellular space] ⇌ L-histidine zwitterion [periplasm] | several | - | FNNBMCIH_00271 or FNNBMCIH_00969 or FNNBMCIH_01419 or FNNBMCIH_02268 | -
Hexanoate transport via diffusion (extracellular to periplasm) | hexanoate [extracellular space] ⇌ hexanoate [periplasm] | several | - | FNNBMCIH_00271 or FNNBMCIH_00969 or FNNBMCIH_01419 or FNNBMCIH_02268 | -
Hypoxanthine transport via diffusion (extracellular to periplasm) | hypoxanthine [extracellular space] ⇌ hypoxanthine [periplasm] | several | - | FNNBMCIH_02268 or FNNBMCIH_00271 or FNNBMCIH_00969 or FNNBMCIH_01419 | -
L-idonate transport via diffusion (extracellular to periplasm) | L-idonate [extracellular space] ⇌ L-idonate [periplasm] | several | - | FNNBMCIH_00271 or FNNBMCIH_00969 or FNNBMCIH_01419 or FNNBMCIH_02268 | -
L-isoleucine transport via diffusion (extracellular to periplasm) | L-isoleucine zwitterion [extracellular space] ⇌ L-isoleucine zwitterion [periplasm] | several | - | FNNBMCIH_00271 or FNNBMCIH_00969 or FNNBMCIH_01419 or FNNBMCIH_02268 | -
inositol transport via diffusion (extracellular to periplasm) | myo-inositol [extracellular space] ⇌ myo-inositol [periplasm] | several | - | FNNBMCIH_00271 or FNNBMCIH_00969 or FNNBMCIH_01419 or FNNBMCIH_02268 | -
potassium transport via diffusion (extracellular to periplasm) | potassium(1+) [extracellular space] ⇌ potassium(1+) [periplasm] | several | - | FNNBMCIH_00271 or FNNBMCIH_00969 or FNNBMCIH_01419 or FNNBMCIH_02268 | -
D-glucarate transport via diffusion (extracellular to periplasm) | D-glucarate(2-) [extracellular space] ⇌ D-glucarate(2-) [periplasm] | several | - | FNNBMCIH_00271 or FNNBMCIH_00969 or FNNBMCIH_01419 or FNNBMCIH_02268 | -
D-gluconate transport via diffusion (extracellular to periplasm) | D-gluconate [extracellular space] ⇌ D-gluconate [periplasm] | several | - | FNNBMCIH_00271 or FNNBMCIH_00969 or FNNBMCIH_01419 or FNNBMCIH_02268 | -
D-glucuronat transport via diffusion (extracellular to periplasm) | D-glucopyranuronate [extracellular space] ⇌ D-glucopyranuronate [periplasm] | several | - | FNNBMCIH_00271 or FNNBMCIH_00969 or FNNBMCIH_01419 or FNNBMCIH_02268 | -
L-glutamine transport via diffusion (extracellular to periplasm) | L-glutamine [extracellular space] ⇌ L-glutamine [periplasm] | several | - | FNNBMCIH_00969 or FNNBMCIH_01419 or FNNBMCIH_02268 or FNNBMCIH_00271 | -
oxygen transport via diffusion (extracellular to periplasm) | dioxygen [extracellular space] ⇌ dioxygen [periplasm] | several | - | FNNBMCIH_00271 or FNNBMCIH_00969 or FNNBMCIH_01419 or FNNBMCIH_02268 | -
Octanoate transport via diffusion (extracellular to periplasm) | octanoate [extracellular space] ⇌ octanoate [periplasm] | several | - | FNNBMCIH_00271 or FNNBMCIH_00969 or FNNBMCIH_01419 or FNNBMCIH_02268 | -
D-lactate transport via diffusion (extracellular to periplasm) | (R)-lactate [extracellular space] ⇌ (R)-lactate [periplasm] | several | - | FNNBMCIH_00271 or FNNBMCIH_00969 or FNNBMCIH_01419 or FNNBMCIH_02268 | -
ornithine transport via diffusion (extracellular to periplasm) | L-ornithinium(1+) [extracellular space] ⇌ L-ornithinium(1+) [periplasm] | several | - | FNNBMCIH_00271 or FNNBMCIH_00969 or FNNBMCIH_01419 or FNNBMCIH_02268 | -
fructoselysine transporter via diffusion (extracellular) | fructosyllysine(1+) [extracellular space] ⇌ fructosyllysine(1+) [periplasm] | several | - | FNNBMCIH_00271 or FNNBMCIH_00969 or FNNBMCIH_01419 or FNNBMCIH_02268 | -
glucose transport via diffusion (extracellular to periplasm) | D-glucopyranose [extracellular space] → D-glucopyranose [periplasm] | several | - | FNNBMCIH_04314 | -
L-aspartate transport via diffusion (extracellular to periplasm) | L-aspartate(1-) [extracellular space] ⇌ L-aspartate(1-) [periplasm] | several | - | FNNBMCIH_00271 or FNNBMCIH_00969 or FNNBMCIH_01419 or FNNBMCIH_02268 | -
L-phenylalanine transport via diffusion (extracellular to periplasm) | L-phenylalanine zwitterion [extracellular space] ⇌ L-phenylalanine zwitterion [periplasm] | several | - | FNNBMCIH_00271 or FNNBMCIH_00969 or FNNBMCIH_01419 or FNNBMCIH_02268 | -
phosphate transport via diffusion (extracellular to periplasm) | hydrogenphosphate [extracellular space] ⇌ hydrogenphosphate [periplasm] | several | - | FNNBMCIH_00271 or FNNBMCIH_00969 or FNNBMCIH_01419 or FNNBMCIH_02268 | -
L-rhamnose transport via diffusion (extracellular to periplasm) | L-rhamnopyranose [extracellular space] ⇌ L-rhamnopyranose [periplasm] | several | - | FNNBMCIH_00271 or FNNBMCIH_02268 or FNNBMCIH_00969 or FNNBMCIH_01419 | -
Lactose transport via diffusion (extracellular to periplasm) | lactose [extracellular space] ⇌ lactose [periplasm] | several | - | FNNBMCIH_00271 or FNNBMCIH_00969 or FNNBMCIH_01419 or FNNBMCIH_02268 | -
L-leucine transport via diffusion (extracellular to periplasm) | L-leucine zwitterion [extracellular space] ⇌ L-leucine zwitterion [periplasm] | several | - | FNNBMCIH_00271 or FNNBMCIH_00969 or FNNBMCIH_01419 or FNNBMCIH_02268 | -
L-lysine transport via diffusion (extracellular to periplasm) | L-lysinium(1+) [extracellular space] ⇌ L-lysinium(1+) [periplasm] | several | - | FNNBMCIH_00271 or FNNBMCIH_00969 or FNNBMCIH_01419 or FNNBMCIH_02268 | -
L-Lyxose transport via diffusion (extracellular to periplasm) | L-lyxopyranose [extracellular space] ⇌ L-lyxopyranose [periplasm] | several | - | FNNBMCIH_00271 or FNNBMCIH_00969 or FNNBMCIH_01419 or FNNBMCIH_02268 | -
D-mannose transport via diffusion (extracellular to periplasm) | D-mannopyranose [extracellular space] ⇌ D-mannopyranose [periplasm] | several | - | FNNBMCIH_00271 or FNNBMCIH_00969 or FNNBMCIH_01419 or FNNBMCIH_02268 | -
Mannose 6-phosphate transport via diffusion (extracellular to periplasm) | alpha-D-mannose 6-phosphate(2-) [extracellular space] ⇌ alpha-D-mannose 6-phosphate(2-) [periplasm] | several | - | FNNBMCIH_02268 or FNNBMCIH_00271 or FNNBMCIH_00969 or FNNBMCIH_01419 | -
melibiose transport via diffusion (extracellular to periplasm) | melibiose [extracellular space] ⇌ melibiose [periplasm] | several | - | FNNBMCIH_00271 or FNNBMCIH_00969 or FNNBMCIH_01419 or FNNBMCIH_02268 | -
Dimethyl sulfoxide transport via diffusion (extracellular to periplasm) | dimethyl sulfoxide [extracellular space] ⇌ dimethyl sulfoxide [periplasm] | several | - | FNNBMCIH_00271 or FNNBMCIH_00969 or FNNBMCIH_01419 or FNNBMCIH_02268 | -
D-fructose transport via diffusion (extracellular to periplasm) | beta-D-fructofuranose [extracellular space] ⇌ beta-D-fructofuranose [periplasm] | several | - | FNNBMCIH_00271 or FNNBMCIH_00969 or FNNBMCIH_01419 or FNNBMCIH_02268 | -
L-fucose transport via diffusion (extracellular to periplasm) | alpha-L-fucose [extracellular space] ⇌ alpha-L-fucose [periplasm] | several | - | FNNBMCIH_00271 or FNNBMCIH_00969 or FNNBMCIH_01419 or FNNBMCIH_02268 | -
Fumarate transport via diffusion (extracellular to periplasm) | fumarate(2-) [extracellular space] ⇌ fumarate(2-) [periplasm] | several | - | FNNBMCIH_00271 or FNNBMCIH_00969 or FNNBMCIH_01419 or FNNBMCIH_02268 | -
iron (II) transport via diffusion (extracellular to periplasm) | iron(2+) [extracellular space] ⇌ iron(2+) [periplasm] | several | - | FNNBMCIH_01419 or FNNBMCIH_02268 or FNNBMCIH_00271 or FNNBMCIH_00969 | -
NMN transport via diffusion (extracellular to periplasm) | NMN(-) [extracellular space] ⇌ NMN(-) [periplasm] | several | - | FNNBMCIH_00271 or FNNBMCIH_00969 or FNNBMCIH_01419 or FNNBMCIH_02268 | -
nitrite transport via diffusion (extracellular to periplasm) | nitrite [extracellular space] ⇌ nitrite [periplasm] | several | - | FNNBMCIH_00271 or FNNBMCIH_00969 or FNNBMCIH_01419 or FNNBMCIH_02268 | -
23cAMP transport via diffusion (extracellular to periplasm) | 2',3'-cyclic AMP(1-) [extracellular space] ⇌ 2',3'-cyclic AMP(1-) [periplasm] | several | - | FNNBMCIH_00271 or FNNBMCIH_00969 or FNNBMCIH_01419 or FNNBMCIH_02268 | -
23cCMP transport via diffusion (extracellular to periplasm) | 2',3'-cyclic CMP(1-) [extracellular space] ⇌ 2',3'-cyclic CMP(1-) [periplasm] | several | - | FNNBMCIH_00271 or FNNBMCIH_00969 or FNNBMCIH_01419 or FNNBMCIH_02268 | -
23cUMP transport via diffusion (extracellular to periplasm) | 2',3'-cyclic UMP(1-) [extracellular space] ⇌ 2',3'-cyclic UMP(1-) [periplasm] | several | - | FNNBMCIH_00271 or FNNBMCIH_00969 or FNNBMCIH_01419 or FNNBMCIH_02268 | -
23cGMP transport via diffusion (extracellular to periplasm) | 2',3'-cyclic GMP(1-) [extracellular space] ⇌ 2',3'-cyclic GMP(1-) [periplasm] | several | - | FNNBMCIH_00271 or FNNBMCIH_00969 or FNNBMCIH_01419 or FNNBMCIH_02268 | -
3AMP transport via diffusion (extracellular to periplasm) | 3'-AMP(2-) [extracellular space] ⇌ 3'-AMP(2-) [periplasm] | several | - | FNNBMCIH_00271 or FNNBMCIH_00969 or FNNBMCIH_01419 or FNNBMCIH_02268 | -
3CMP transport via diffusion (extracellular to periplasm) | 3'-CMP(2-) [extracellular space] ⇌ 3'-CMP(2-) [periplasm] | several | - | FNNBMCIH_00271 or FNNBMCIH_00969 or FNNBMCIH_01419 or FNNBMCIH_02268 | -
GDP transport via diffusion (extracellular to periplasm) | GDP(3-) [extracellular space] ⇌ GDP(3-) [periplasm] | several | - | FNNBMCIH_00969 or FNNBMCIH_01419 or FNNBMCIH_02268 or FNNBMCIH_00271 | -
Trimethylamine transport via diffusion (extracellular to periplasm) | trimethylammonium [extracellular space] ⇌ trimethylammonium [periplasm] | several | - | FNNBMCIH_00271 or FNNBMCIH_00969 or FNNBMCIH_01419 or FNNBMCIH_02268 | -
Trimethylamine N-oxide transport via diffusion (extracellular to periplasm) | trimethylamine N-oxide [extracellular space] ⇌ trimethylamine N-oxide [periplasm] | several | - | FNNBMCIH_00271 or FNNBMCIH_00969 or FNNBMCIH_01419 or FNNBMCIH_02268 | -
trehalose transport via diffusion (extracellular to periplasm) | alpha,alpha-trehalose [extracellular space] ⇌ alpha,alpha-trehalose [periplasm] | several | - | FNNBMCIH_00271 or FNNBMCIH_00969 or FNNBMCIH_01419 or FNNBMCIH_02268 | -
L-tryptophan transport via diffusion (extracellular to periplasm) | L-tryptophan zwitterion [extracellular space] ⇌ L-tryptophan zwitterion [periplasm] | several | - | FNNBMCIH_00271 or FNNBMCIH_00969 or FNNBMCIH_01419 or FNNBMCIH_02268 | -
Pantothenate transport via diffusion (extracellular to periplasm) | (R)-pantothenate [extracellular space] ⇌ (R)-pantothenate [periplasm] | several | - | FNNBMCIH_00271 or FNNBMCIH_00969 or FNNBMCIH_01419 or FNNBMCIH_02268 | -
L-tyrosine transport via diffusion (extracellular to periplasm) | L-tyrosine [extracellular space] ⇌ L-tyrosine [periplasm] | several | - | FNNBMCIH_00271 or FNNBMCIH_00969 or FNNBMCIH_01419 or FNNBMCIH_02268 | -
uracil transport via diffusion (extracellular to periplasm) | uracil [extracellular space] ⇌ uracil [periplasm] | several | - | FNNBMCIH_00271 or FNNBMCIH_00969 or FNNBMCIH_01419 or FNNBMCIH_02268 | -
Urea transport via diffusion (extracellular to periplasm) | carbamimidic acid [extracellular space] ⇌ carbamimidic acid [periplasm] | several | - | FNNBMCIH_00271 or FNNBMCIH_00969 or FNNBMCIH_01419 or FNNBMCIH_02268 | -
ethanesulfonate transport via diffusion (extracellular to periplasm) | ethanesulfonate [extracellular space] ⇌ ethanesulfonate [periplasm] | several | - | FNNBMCIH_00271 or FNNBMCIH_00969 or FNNBMCIH_01419 or FNNBMCIH_02268 | -
butanesulfonate transport via diffusion (extracellular to periplasm) | butane-1-sulfonate [extracellular space] ⇌ butane-1-sulfonate [periplasm] | several | - | FNNBMCIH_00271 or FNNBMCIH_00969 or FNNBMCIH_01419 or FNNBMCIH_02268 | -
lipoate transport via diffusion (extracellular to periplasm) | (R)-lipoic acid [extracellular space] ⇌ (R)-lipoic acid [periplasm] | several | - | FNNBMCIH_01419 or FNNBMCIH_02268 or FNNBMCIH_00969 or FNNBMCIH_00271 | -
L-valine transport via diffusion (extracellular to periplasm) | L-valine zwitterion [extracellular space] ⇌ L-valine zwitterion [periplasm] | several | - | FNNBMCIH_00271 or FNNBMCIH_00969 or FNNBMCIH_01419 or FNNBMCIH_02268 | -
xanthine transport via diffusion (extracellular to periplasm) | 7H-xanthine [extracellular space] ⇌ 7H-xanthine [periplasm] | several | - | FNNBMCIH_00271 or FNNBMCIH_00969 or FNNBMCIH_01419 or FNNBMCIH_02268 | -
D-xylose transport via diffusion (extracellular to periplasm) | D-xylopyranose [extracellular space] ⇌ D-xylopyranose [periplasm] | several | - | FNNBMCIH_00271 or FNNBMCIH_00969 or FNNBMCIH_01419 or FNNBMCIH_02268 | -
3-phenylpropionate transport via diffusion (extracellular to periplasm) | 3-phenylpropionate [extracellular space] ⇌ 3-phenylpropionate [periplasm] | several | - | FNNBMCIH_00271 or FNNBMCIH_00969 or FNNBMCIH_01419 or FNNBMCIH_02268 | -
4-aminobutyrate transport via diffusion (extracellular to periplasm) | gamma-aminobutyric acid [extracellular space] ⇌ gamma-aminobutyric acid [periplasm] | several | - | FNNBMCIH_00271 or FNNBMCIH_00969 or FNNBMCIH_01419 or FNNBMCIH_02268 | -
Phosphonate transport via diffusion (extracellular to periplasm) | hydrogenphosphite [extracellular space] ⇌ hydrogenphosphite [periplasm] | several | - | FNNBMCIH_00271 or FNNBMCIH_00969 or FNNBMCIH_01419 or FNNBMCIH_02268 | -
beta D-galactose transport via diffusion (extracellular to periplasm) | beta-D-galactose [extracellular space] ⇌ beta-D-galactose [periplasm] | several | - | FNNBMCIH_02268 or FNNBMCIH_00271 or FNNBMCIH_00969 or FNNBMCIH_01419 | -
putrescine transport via diffusion (extracellular to periplasm) | 1,4-butanediammonium [extracellular space] ⇌ 1,4-butanediammonium [periplasm] | several | - | FNNBMCIH_00271 or FNNBMCIH_00969 or FNNBMCIH_01419 or FNNBMCIH_02268 | -
pyruvate transport via diffusion (extracellular to periplasm) | pyruvate [extracellular space] ⇌ pyruvate [periplasm] | several | - | FNNBMCIH_00271 or FNNBMCIH_00969 or FNNBMCIH_01419 or FNNBMCIH_02268 | -
sulfoaceate transport via diffusion (extracellular to periplasm) | sulfonatoacetate [extracellular space] ⇌ sulfonatoacetate [periplasm] | several | - | FNNBMCIH_01419 or FNNBMCIH_02268 or FNNBMCIH_00271 or FNNBMCIH_00969 | -
D-serine transport via diffusion (extracellular to periplasm) | D-serine [extracellular space] ⇌ D-serine [periplasm] | several | - | FNNBMCIH_00271 or FNNBMCIH_00969 or FNNBMCIH_01419 or FNNBMCIH_02268 | -
L-serine transport via diffusion (extracellular to periplasm) | L-serine [extracellular space] ⇌ L-serine [periplasm] | several | - | FNNBMCIH_00271 or FNNBMCIH_00969 or FNNBMCIH_01419 or FNNBMCIH_02268 | -
nitric oxide transport via diffusion (extracellular to periplasm) | nitric oxide [extracellular space] ⇌ nitric oxide [periplasm] | several | - | FNNBMCIH_00271 or FNNBMCIH_00969 or FNNBMCIH_01419 or FNNBMCIH_02268 | -
nitrious oxide transport via diffusion (extracellular to periplasm) | dinitrogen oxide [extracellular space] ⇌ dinitrogen oxide [periplasm] | several | - | FNNBMCIH_00271 or FNNBMCIH_00969 or FNNBMCIH_01419 or FNNBMCIH_02268 | -
phenethylamine transport via diffusion (extracellular to periplasm) | 2-phenylethanaminium [extracellular space] ⇌ 2-phenylethanaminium [periplasm] | several | - | FNNBMCIH_00271 or FNNBMCIH_00969 or FNNBMCIH_01419 or FNNBMCIH_02268 | -
phenethylacetaldehyde transport via diffusion (extracellular to periplasm) | phenylacetaldehyde [extracellular space] ⇌ phenylacetaldehyde [periplasm] | several | - | FNNBMCIH_00271 or FNNBMCIH_00969 or FNNBMCIH_01419 or FNNBMCIH_02268 | -
N-acetyl-D-galactosamine 1-phosphate transport via diffusion (extracellular to periplasm) | N-acetyl-alpha-D-galactosamine 1-phosphate(2-) [extracellular space] ⇌ N-acetyl-alpha-D-galactosamine 1-phosphate(2-) [periplasm] | several | - | FNNBMCIH_00271 or FNNBMCIH_00969 or FNNBMCIH_01419 or FNNBMCIH_02268 | -
N-acetyl-D-galactosamine transport via diffusion (extracellular to periplasm) | N-acetyl-alpha-D-galactosamine [extracellular space] ⇌ N-acetyl-alpha-D-galactosamine [periplasm] | several | - | FNNBMCIH_00271 or FNNBMCIH_00969 or FNNBMCIH_01419 or FNNBMCIH_02268 | -
D-glucuronate 1-phosphate transport via diffusion (extracellular to periplasm) | 1-phosphonato-alpha-D-glucuronate(3-) [extracellular space] ⇌ 1-phosphonato-alpha-D-glucuronate(3-) [periplasm] | several | - | FNNBMCIH_00271 or FNNBMCIH_00969 or FNNBMCIH_01419 or FNNBMCIH_02268 | -
UDP-D-glucuronate transport via diffusion (extracellular to periplasm) | UDP-alpha-D-glucuronate(3-) [extracellular space] ⇌ UDP-alpha-D-glucuronate(3-) [periplasm] | several | - | FNNBMCIH_00271 or FNNBMCIH_00969 or FNNBMCIH_01419 or FNNBMCIH_02268 | -
isethionate transport via diffusion (extracellular to periplasm) | isethionate [extracellular space] ⇌ isethionate [periplasm] | several | - | FNNBMCIH_00271 or FNNBMCIH_00969 or FNNBMCIH_01419 or FNNBMCIH_02268 | -
UDPglucose transport via diffusion (extracellular to periplasm) | UDP-alpha-D-glucose(2-) [extracellular space] ⇌ UDP-alpha-D-glucose(2-) [periplasm] | several | - | FNNBMCIH_00271 or FNNBMCIH_00969 or FNNBMCIH_01419 or FNNBMCIH_02268 | -
UDPgalactose transport via diffusion (extracellular to periplasm) | UDP-alpha-D-galactose(2-) [extracellular space] ⇌ UDP-alpha-D-galactose(2-) [periplasm] | several | - | FNNBMCIH_00969 or FNNBMCIH_01419 or FNNBMCIH_02268 or FNNBMCIH_00271 | -
N-acetyl-D-glucosamine 1-phosphate transport via diffusion (extracellular to periplasm) | N-acetyl-alpha-D-glucosamine 1-phosphate(2-) [extracellular space] ⇌ N-acetyl-alpha-D-glucosamine 1-phosphate(2-) [periplasm] | several | - | FNNBMCIH_00271 or FNNBMCIH_00969 or FNNBMCIH_01419 or FNNBMCIH_02268 | -
UDP-N-acetyl-D-glucosamine transport via diffusion (extracellular to periplasm) | UDP-N-acetyl-alpha-D-glucosamine(2-) [extracellular space] ⇌ UDP-N-acetyl-alpha-D-glucosamine(2-) [periplasm] | several | - | FNNBMCIH_00271 or FNNBMCIH_00969 or FNNBMCIH_01419 or FNNBMCIH_02268 | -
UDP-N-acetyl-D-galactosamine transport via diffusion (extracellular to periplasm) | UDP-N-acetyl-alpha-D-galactosamine(2-) [extracellular space] ⇌ UDP-N-acetyl-alpha-D-galactosamine(2-) [periplasm] | several | - | FNNBMCIH_00271 or FNNBMCIH_00969 or FNNBMCIH_01419 or FNNBMCIH_02268 | -
Cyanide transport via diffusion (extracellular to periplasm) | hydrogen cyanide [extracellular space] ⇌ hydrogen cyanide [periplasm] | several | - | FNNBMCIH_00271 or FNNBMCIH_00969 or FNNBMCIH_01419 or FNNBMCIH_02268 | -
sulfite transport via diffusion (extracellular to periplasm) | sulfite [extracellular space] ⇌ sulfite [periplasm] | several | - | FNNBMCIH_00271 or FNNBMCIH_00969 or FNNBMCIH_01419 or FNNBMCIH_02268 | -
Thiocyanate transport via diffusion (extracellular to periplasm) | thiocyanate [extracellular space] ⇌ thiocyanate [periplasm] | several | - | FNNBMCIH_00271 or FNNBMCIH_00969 or FNNBMCIH_01419 or FNNBMCIH_02268 | -
L-methionine S-oxide diffusion (extracellular) | L-methionine (S)-S-oxide [extracellular space] ⇌ L-methionine (S)-S-oxide [periplasm] | several | - | FNNBMCIH_00271 or FNNBMCIH_00969 or FNNBMCIH_01419 or FNNBMCIH_02268 | -
L-methionine R-oxide diffusion (extracellular) | L-methionine (R)-S-oxide [extracellular space] ⇌ L-methionine (R)-S-oxide [periplasm] | several | - | FNNBMCIH_00271 or FNNBMCIH_00969 or FNNBMCIH_01419 or FNNBMCIH_02268 | -
3UMP transport via diffusion (extracellular to periplasm) | 3'-UMP(2-) [extracellular space] ⇌ 3'-UMP(2-) [periplasm] | several | - | FNNBMCIH_00271 or FNNBMCIH_00969 or FNNBMCIH_01419 or FNNBMCIH_02268 | -
methanesulfonate transport via diffusion (extracellular to periplasm) | methanesulfonate [extracellular space] ⇌ methanesulfonate [periplasm] | several | - | FNNBMCIH_00271 or FNNBMCIH_00969 or FNNBMCIH_01419 or FNNBMCIH_02268 | -
3GMP transport via diffusion (extracellular to periplasm) | guanosine 3'-monophosphate(2-) [extracellular space] ⇌ guanosine 3'-monophosphate(2-) [periplasm] | several | - | FNNBMCIH_00271 or FNNBMCIH_00969 or FNNBMCIH_01419 or FNNBMCIH_02268 | -
sulfate transport via diffusion (extracellular to periplasm) | sulfate [extracellular space] ⇌ sulfate [periplasm] | several | - | FNNBMCIH_00271 or FNNBMCIH_00969 or FNNBMCIH_01419 or FNNBMCIH_02268 | -
dopamine transport via diffusion (extracellular to periplasm) | dopaminium(1+) [extracellular space] ⇌ dopaminium(1+) [periplasm] | several | - | FNNBMCIH_00271 or FNNBMCIH_00969 or FNNBMCIH_01419 or FNNBMCIH_02268 | -
4-hydroxyphenylacetaldehyde transport via diffusion (extracellular to periplasm) | (4-hydroxyphenyl)acetaldehyde [extracellular space] ⇌ (4-hydroxyphenyl)acetaldehyde [periplasm] | several | - | FNNBMCIH_00271 or FNNBMCIH_00969 or FNNBMCIH_01419 or FNNBMCIH_02268 | -
spermidine transport via diffusion (extracellular to periplasm) | spermidine(3+) [extracellular space] ⇌ spermidine(3+) [periplasm] | several | - | FNNBMCIH_02268 or FNNBMCIH_00271 or FNNBMCIH_00969 or FNNBMCIH_01419 | -
ethanolamine transport via diffusion (extracellular) | ethanolaminium(1+) [extracellular space] ⇌ ethanolaminium(1+) [periplasm] | several | - | FNNBMCIH_00271 or FNNBMCIH_00969 or FNNBMCIH_01419 or FNNBMCIH_02268 | -
glycerophosphserine transport via diffusion (extracellular to periplasm) | sn-glycero-3-phosphoserine(1-) [extracellular space] ⇌ sn-glycero-3-phosphoserine(1-) [periplasm] | several | - | FNNBMCIH_00271 or FNNBMCIH_00969 or FNNBMCIH_01419 or FNNBMCIH_02268 | -
succinate transport via diffusion (extracellular to periplasm) | succinate(2-) [extracellular space] ⇌ succinate(2-) [periplasm] | several | - | FNNBMCIH_00271 or FNNBMCIH_00969 or FNNBMCIH_01419 or FNNBMCIH_02268 | -
sucrose transport transport via diffusion (extracellular to periplasm) | sucrose [extracellular space] ⇌ sucrose [periplasm] | several | - | FNNBMCIH_00271 or FNNBMCIH_00969 or FNNBMCIH_01419 or FNNBMCIH_02268 | -
Glycerol-2-phosphate transport via diffusion (extracellular to periplasm) | glycerol 2-phosphate(2-) [extracellular space] ⇌ glycerol 2-phosphate(2-) [periplasm] | several | - | FNNBMCIH_00271 or FNNBMCIH_00969 or FNNBMCIH_01419 or FNNBMCIH_02268 | -
phospho-L-serine transport via diffusion (extracellular to periplasm) | O-phosphonato-L-serine(2-) [extracellular space] ⇌ O-phosphonato-L-serine(2-) [periplasm] | several | - | FNNBMCIH_00271 or FNNBMCIH_00969 or FNNBMCIH_01419 or FNNBMCIH_02268 | -
Tartrate transport via diffusion (extracellular to periplasm) | L-tartrate(2-) [extracellular space] ⇌ L-tartrate(2-) [periplasm] | several | - | FNNBMCIH_00271 or FNNBMCIH_00969 or FNNBMCIH_01419 or FNNBMCIH_02268 | -
Ribose 5-phosphate transport via diffusion (extracellular to periplasm) | D-ribofuranose 5-phosphate(2-) [extracellular space] ⇌ D-ribofuranose 5-phosphate(2-) [periplasm] | several | - | FNNBMCIH_00271 or FNNBMCIH_00969 or FNNBMCIH_01419 or FNNBMCIH_02268 | -
phospho-L-threonine transport via diffusion (extracellular to periplasm) | O-phosphonato-L-threonine(2-) [extracellular space] ⇌ O-phosphonato-L-threonine(2-) [periplasm] | several | - | FNNBMCIH_00271 or FNNBMCIH_00969 or FNNBMCIH_01419 or FNNBMCIH_02268 | -
phopho-L-tyrosine transport via diffusion (extracellular to periplasm) | O(4)-phosphonatotyrosine(2-) [extracellular space] ⇌ O(4)-phosphonatotyrosine(2-) [periplasm] | several | - | FNNBMCIH_00271 or FNNBMCIH_00969 or FNNBMCIH_01419 or FNNBMCIH_02268 | -
taurine transport via diffusion (extracellular to periplasm) | taurine [extracellular space] ⇌ taurine [periplasm] | several | - | FNNBMCIH_00271 or FNNBMCIH_00969 or FNNBMCIH_01419 or FNNBMCIH_02268 | -
L-threonine transport via diffusion (extracellular to periplasm) | L-threonine zwitterion [extracellular space] ⇌ L-threonine zwitterion [periplasm] | several | - | FNNBMCIH_00271 or FNNBMCIH_00969 or FNNBMCIH_01419 or FNNBMCIH_02268 | -
thymidine transport via diffusion (extracellular to periplasm) | thymidine [extracellular space] ⇌ thymidine [periplasm] | several | - | FNNBMCIH_00271 or FNNBMCIH_00969 or FNNBMCIH_01419 or FNNBMCIH_02268 | -
citrate transport via diffusion (extracellular to periplasm) | citrate(3-) [extracellular space] ⇌ citrate(3-) [periplasm] | several | - | FNNBMCIH_00271 or FNNBMCIH_00969 or FNNBMCIH_01419 or FNNBMCIH_02268 | -